Fructose and mannose metabolism in Lactiplantibacillus plantarum
Subsystem of Lactobacillus plantarum strain 43-3 (Tjmoutinho/Lactobacillus), a genome-scale metabolic model of Lactiplantibacillus plantarum. It holds 9 reactions and 11 genes.
The model file names no subsystems; reactions are grouped by the subsystem or pathway that their identifiers have in BiGG, VMH, KEGG or MetaCyc, so a group may be only a fragment of its pathway.

reaction | equation | compartment | EC | gene rule | PMID
rxn03886_c: D-sorbitol-6-phosphate:NAD 2-oxidoreductase | NAD + Sorbitol 6-phosphate <-> NADH + H+ + D-fructose-6-phosphate | cytosol | 1.1.1.140 | 1590_._191_._peg_._262 or 1590_._191_._peg_._262 | -
rxn02262_c: ATP:6-deoxy-L-galactose 1-phosphotransferase | ATP + L-Fucose <-> ADP + H+ + L-Fucose 1-phosphate | cytosol | 2.7.1.52 | 1590_._191_._peg_._2261 | -
rxn00627_c: ATP:D-fructose 1-phosphotransferase | ATP + D-Fructose <-> ADP + H+ + D-fructose-1-phosphate | cytosol | 2.7.1.3 | 1590_._191_._peg_._1168 | -
rxn01492_c: ATP:D-fructose-1-phosphate 6-phosphotransferase | ATP + D-fructose-1-phosphate <-> ADP + H+ + D-fructose-1,6-bisphosphate | cytosol | 2.7.1.56 | 1590_._191_._peg_._2261 or 1590_._191_._peg_._1270 | -
rxn01870_c: D-Fructose 1-phosphate D-glyceraldehyde-3-phosphate-lyase | D-fructose-1-phosphate <-> Glycerone-phosphate + D-Glyceraldehyde | cytosol | 4.1.2.13 | 1590_._191_._peg_._673 | -
rxn01621_c: L-Rhamnulose-1-phosphate lactaldehyde-lyase | L-Rhamnulose 1-phosphate <-> Glycerone-phosphate + L-Lactaldehyde | cytosol | 4.1.2.19 | 1590_._191_._peg_._3208 or (1590_._191_._peg_._1999 or 1590_._191_._peg_._2161) | -
rxn00780_c: ATP:D-glyceraldehyde 3-phosphotransferase | ATP + D-Glyceraldehyde <-> ADP + H+ + Glyceraldehyde3-phosphate | cytosol | 2.7.1.28 | 1590_._191_._peg_._2078 | -
rxn01761_c: L-Rhamnose ketol-isomerase | L-Rhamnose <-> L-Rhamnulose | cytosol | 5.3.1.14 | 1590_._191_._peg_._3207 or 1590_._191_._peg_._3207 | -
rxn02161_c: ATP:L-rhamnulose 1-phosphotransferase | ATP + L-Rhamnulose <-> ADP + H+ + L-Rhamnulose 1-phosphate | cytosol | 2.7.1.5 | 1590_._191_._peg_._3205 | -